SGB_010 (petemeng/metagenomics-best-practices): L-ornithine biosynthesis I
Organism: an organism or community that the file does not name
6 reactions and 5 genes.

1. N2-Acetyl-L-ornithine amidohydrolase, EC 3.5.1.16
   H2O + N-Acetylornithine <-> Acetate + Ornithine  (cytosol)
   Genes: SGB_010__k141_7626_150

2. N-acetyl-L-citrulline amidohydrolase, EC 3.5.1.16
   H2O + N-Acetyl-L-citrulline <-> Acetate + Citrulline  (cytosol)
   Genes: SGB_010__k141_7626_150

3. N2-Acetyl-L-ornithine:2-oxoglutarate aminotransferase, EC 2.6.1.11
   2-Oxoglutarate + N-Acetylornithine <-> L-Glutamate + 2-Acetamido-5-oxopentanoate  (cytosol)
   Genes: SGB_010__k141_42662_99

4. Acetyl-CoA:L-glutamate N-acetyltransferase, EC 2.3.1.1
   L-Glutamate + Acetyl-CoA -> H+ + CoA + N-Acetyl-L-glutamate  (cytosol)
   Genes: SGB_010__k141_21780_69

5. ATP:N-acetyl-L-glutamate 5-phosphotransferase, EC 2.7.2.8
   ATP + N-Acetyl-L-glutamate <-> ADP + n-acetylglutamyl-phosphate  (cytosol)
   Genes: SGB_010__k141_11381_11

6. N-acetyl-L-glutamate-5-semialdehyde:NADP+ 5-oxidoreductase (phosphrylating), EC 1.2.1.38
   Phosphate + NADP + 2-Acetamido-5-oxopentanoate <-> H+ + NADPH + n-acetylglutamyl-phosphate  (cytosol)
   Genes: SGB_010__k141_13350_14